Lysine metabolism in an organism or community that the file does not name
Subsystem of SRR9205826.asm1 (Gibbons-Lab/2021_microbiome_course_data), a genome-scale metabolic model of an organism or community that the file does not name. It holds 6 reactions and 3 genes.
The model file names no subsystems; reactions are grouped by the subsystem or pathway that their identifiers have in BiGG, VMH, KEGG or MetaCyc, so a group may be only a fragment of its pathway.

reaction | equation | compartment | EC | gene rule | PMID
AASAD3: L-aminoadipate-semialdehyde dehydrogenase (NADH) | L 2 Aminoadipate 6 semialdehyde + H2O + NAD+ => L 2 Aminoadipate + 2 H+ + NADH | cytosol | 1.2.1.31 | - | -
AATA: 2 aminoadipate transaminase | 2 Oxoadipate + L-Glutamate <=> L 2 Aminoadipate + 2-Oxoglutarate | cytosol | 2.6.1.39 | k141_67_365 | -
GLCOAS: Glutaryl-CoA synthetase | ATP + CoA + Glutarate => ADP + Glutaryl-CoA mitochondria + Phosphate | cytosol | 6.2.1.6 | k141_93_95 | -
GLCOASYNT: Glutaryl CoAdihydrolipoamide S succinyltransferase | S-Glutaryldihydrolipoamide + CoA <=> Dihydrolipoamide + Glutaryl-CoA mitochondria | cytosol | 2.3.1.61 | k141_14_31 | -
GLUTCOADHc: Glutaryl-CoA dehydrogenase (citosol) | FAD + Glutaryl-CoA mitochondria + H+ => Crotonoyl-CoA + CO2 + FADH2 | cytosol | 1.3.8.6, 1.3.99.7 | - | -
OXOADLR: 2 Oxoadipatelipoamde 2 oxidoreductase decarboxylating and acceptor succinylating | 2 Oxoadipate + H+ + Lipoamide => S-Glutaryldihydrolipoamide + CO2 | cytosol | 1.2.4.2 | k141_14_31 | -

Genes: k141_67_365, k141_93_95, k141_14_31